Metabolic pathways - Anaeromyxobacter sp. K (part 2 of 3)
KEGG pathway ank01100
Organism: Anaeromyxobacter sp. K (Prokaryotes > Bacteria > Myxococcota > Anaeromyxobacter)
Genes are placed on KEGG's reference pathway by orthology. The organism may not use every step.
Only part of this genome's gene assignments is listed here.

## Methionine degradation (module M00035, partly present)
Step 1: L-Methionine <=> S-Adenosyl-L-methionine. Reaction R00177.
Step 2: S-Adenosyl-L-methionine <=> S-Adenosyl-L-homocysteine. S-Adenosyl-L-methionine + DNA cytosine <=> S-Adenosyl-L-homocysteine + 5-Methylcytosine in DNA (R04858, EC 2.1.1.37). Catalysed by DNA (cytosine-5)-methyltransferase 1: AnaeK_3950.
Step 3: S-Adenosyl-L-homocysteine <=> L-Homocysteine. S-Adenosyl-L-homocysteine + H2O <=> Adenosine + L-Homocysteine (R00192, EC 3.13.2.1). Catalysed by adenosylhomocysteinase: AnaeK_0163.
Step 4: L-Serine + L-Homocysteine <=> L-Cystathionine. Reaction R01290 (AnaeK_3378, AnaeK_3763), as in step 1 of module M00338.

## Guanine ribonucleotide biosynthesis, IMP => GDP,GTP (module M00050, partly present)
Step 1: IMP <=> Xanthosine 5'-phosphate. IMP + NAD+ + H2O <=> Xanthosine 5'-phosphate + NADH + H+ (R01130, EC 1.1.1.205). Catalysed by IMP dehydrogenase: AnaeK_1520.
Step 2: Xanthosine 5'-phosphate <=> GMP. ATP + Xanthosine 5'-phosphate + Ammonia <=> AMP + Diphosphate + GMP (R01230, EC 6.3.5.2). Catalysed by GMP synthase (glutamine-hydrolysing): AnaeK_1521, AnaeK_3619. Alternatively: ATP + Xanthosine 5'-phosphate + L-Glutamine + H2O <=> AMP + Diphosphate + GMP + L-Glutamate (R01231, EC 6.3.5.2). Catalysed by GMP synthase (glutamine-hydrolysing): AnaeK_1521, AnaeK_3619.
Step 3: GMP <=> GDP. Reaction R00332.
Step 4: GDP <=> GTP. Reaction R00330.

## Propanoyl-CoA metabolism, propanoyl-CoA => succinyl-CoA (module M00741, partly present)
Step 1: Propanoyl-CoA <=> (S)-Methylmalonyl-CoA. ATP + Propanoyl-CoA + HCO3- <=> ADP + Orthophosphate + (S)-Methylmalonyl-CoA (R01859, EC 6.4.1.3). Catalysed by propionyl-CoA carboxylase beta subunit: AnaeK_0260.
Step 2: (S)-Methylmalonyl-CoA <=> (R)-Methylmalonyl-CoA. (R)-Methylmalonyl-CoA <=> (S)-Methylmalonyl-CoA (R02765, EC 5.1.99.1). Catalysed by methylmalonyl-CoA/ethylmalonyl-CoA epimerase: AnaeK_4198.
Step 3: (R)-Methylmalonyl-CoA <=> Succinyl-CoA (R00833, EC 5.4.99.2). Catalysed by methylmalonyl-CoA mutase, N-terminal domain: AnaeK_0270, AnaeK_2026; methylmalonyl-CoA mutase, C-terminal domain: AnaeK_2028.

## Thiamine salvage pathway, HMP/HET => TMP (module M00899, partly present)
Step 1: 5-(2-Hydroxyethyl)-4-methylthiazole <=> 4-Methyl-5-(2-phosphooxyethyl)thiazole. Reaction R04448.
Step 2: New starting compound: 4-Amino-5-hydroxymethyl-2-methylpyrimidine <=> 4-Amino-2-methyl-5-(phosphooxymethyl)pyrimidine. ATP + 4-Amino-5-hydroxymethyl-2-methylpyrimidine <=> ADP + 4-Amino-2-methyl-5-(phosphooxymethyl)pyrimidine (R03471, EC 2.7.1.49). Catalysed by hydroxymethylpyrimidine/phosphomethylpyrimidine kinase: AnaeK_0083, AnaeK_1830.
Step 3: 4-Amino-2-methyl-5-(phosphooxymethyl)pyrimidine <=> 4-Amino-5-hydroxymethyl-2-methylpyrimidine diphosphate. Reaction R04509 (AnaeK_0083, AnaeK_1830), as in step 7 of module M00895.
Step 4: 4-Amino-5-hydroxymethyl-2-methylpyrimidine diphosphate + 4-Methyl-5-(2-phosphooxyethyl)thiazole <=> Thiamin monophosphate. 4-Amino-5-hydroxymethyl-2-methylpyrimidine diphosphate + 4-Methyl-5-(2-phosphooxyethyl)thiazole <=> Diphosphate + Thiamin monophosphate (R03223, EC 2.5.1.3). Catalysed by thiamine-phosphate pyrophosphorylase: AnaeK_0081, AnaeK_1337.

## GDP-D-Rha4N biosynthesis, Fru-6P => GDP-D-Rha4N (module M01006, partly present)
Step 1: D-Fructose 6-phosphate <=> D-Mannose 6-phosphate. Reaction R00772.
Step 2: D-Mannose 6-phosphate <=> D-Mannose 1-phosphate. Reaction R01818.
Step 3: D-Mannose 1-phosphate <=> GDP-mannose. GTP + D-Mannose 1-phosphate <=> Diphosphate + GDP-mannose (R00885, EC 2.7.7.13). Catalysed by mannose-1-phosphate guanylyltransferase: AnaeK_0166.
Step 4: GDP-mannose <=> GDP-4-dehydro-6-deoxy-D-mannose. GDP-mannose <=> GDP-4-dehydro-6-deoxy-D-mannose + H2O (R00888, EC 4.2.1.47). Catalysed by GDPmannose 4,6-dehydratase: AnaeK_4424.
Step 5: GDP-4-dehydro-6-deoxy-D-mannose <=> GDP-4-amino-4,6-dideoxy-alpha-D-mannose. GDP-4-amino-4,6-dideoxy-alpha-D-mannose + 2-Oxoglutarate <=> GDP-4-dehydro-6-deoxy-D-mannose + L-Glutamate (R10460, EC 2.6.1.102). Catalysed by perosamine synthetase: AnaeK_3157.

## Further reactions
* (3R)-3-Hydroxybutanoyl-[acyl-carrier protein] <=> But-2-enoyl-[acyl-carrier protein]. (3R)-3-Hydroxybutanoyl-[acyl-carrier protein] <=> But-2-enoyl-[acyl-carrier protein] + H2O (R04428, EC 4.2.1.59). Catalysed by 3-hydroxyacyl-[acyl-carrier-protein] dehydratase: AnaeK_1143.
* (3R)-3-Hydroxyhexanoyl-[acyl-carrier protein] <=> trans-Hex-2-enoyl-[acp]. (3R)-3-Hydroxyhexanoyl-[acyl-carrier protein] <=> trans-Hex-2-enoyl-[acp] + H2O (R04954, EC 4.2.1.59). Catalysed by 3-hydroxyacyl-[acyl-carrier-protein] dehydratase: AnaeK_1143.
* (3R)-3-Hydroxyoctanoyl-[acyl-carrier protein] <=> trans-Oct-2-enoyl-[acp]. (3R)-3-Hydroxyoctanoyl-[acyl-carrier protein] <=> trans-Oct-2-enoyl-[acp] + H2O (R04537, EC 4.2.1.59). Catalysed by 3-hydroxyacyl-[acyl-carrier-protein] dehydratase: AnaeK_1143.
* (3R)-3-Hydroxydecanoyl-[acyl-carrier protein] <=> trans-Dec-2-enoyl-[acp]. (3R)-3-Hydroxydecanoyl-[acyl-carrier protein] <=> trans-Dec-2-enoyl-[acp] + H2O (R04535, EC 4.2.1.59). Catalysed by 3-hydroxyacyl-[acyl-carrier-protein] dehydratase: AnaeK_1143.
* (3R)-3-Hydroxydodecanoyl-[acyl-carrier protein] <=> trans-Dodec-2-enoyl-[acp]. (3R)-3-Hydroxydodecanoyl-[acyl-carrier protein] <=> trans-Dodec-2-enoyl-[acp] + H2O (R04965, EC 4.2.1.59). Catalysed by 3-hydroxyacyl-[acyl-carrier-protein] dehydratase: AnaeK_1143.
* (3R)-3-Hydroxytetradecanoyl-[acyl-carrier protein] <=> trans-Tetradec-2-enoyl-[acp]. (3R)-3-Hydroxytetradecanoyl-[acyl-carrier protein] <=> trans-Tetradec-2-enoyl-[acp] + H2O (R04568, EC 4.2.1.59). Catalysed by 3-hydroxyacyl-[acyl-carrier-protein] dehydratase: AnaeK_1143.
* (3R)-3-Hydroxypalmitoyl-[acyl-carrier protein] <=> trans-Hexadec-2-enoyl-[acp]. (3R)-3-Hydroxypalmitoyl-[acyl-carrier protein] <=> trans-Hexadec-2-enoyl-[acp] + H2O (R04544, EC 4.2.1.59). Catalysed by 3-hydroxyacyl-[acyl-carrier-protein] dehydratase: AnaeK_1143.
* Acetyl-CoA <=> Malonyl-CoA. ATP + Acetyl-CoA + HCO3- <=> ADP + Orthophosphate + Malonyl-CoA (R00742, EC 6.4.1.2). Catalysed by acetyl-CoA carboxylase, biotin carboxylase subunit: AnaeK_0268, AnaeK_0684; acetyl-CoA carboxylase carboxyl transferase subunit alpha: AnaeK_2353; acetyl-CoA carboxylase carboxyl transferase subunit beta: AnaeK_2606; acetyl-CoA carboxylase biotin carboxyl carrier protein: AnaeK_0683, AnaeK_3800.
* 3-Hydroxypropionyl-CoA <=> Propenoyl-CoA. 3-Hydroxypropionyl-CoA <=> Propenoyl-CoA + H2O (R03045, EC 4.2.1.17). Catalysed by 3-hydroxyacyl-CoA dehydrogenase / enoyl-CoA hydratase / 3-hydroxybutyryl-CoA epimerase: AnaeK_0436.
* Propenoyl-CoA <=> Propanoyl-CoA. Propanoyl-CoA + NADP+ <=> Propenoyl-CoA + NADPH + H+ (R00919, EC 1.3.1.-). Catalysed by acrylyl-CoA reductase (NADPH): AnaeK_1314.
* (2S)-Ethylmalonyl-CoA <=> (2R)-Ethylmalonyl-CoA (R09979, EC 5.1.99.1). Catalysed by methylmalonyl-CoA/ethylmalonyl-CoA epimerase: AnaeK_4198.
* 2-Oxoglutarate <=> L-Glutamate. L-Glutamate + NADP+ + H2O <=> 2-Oxoglutarate + Ammonia + NADPH + H+ (R00248, EC 1.4.1.13, 1.4.1.3). Catalysed by glutamate dehydrogenase (NAD(P)+): AnaeK_2074; glutamate synthase (NADPH) large chain: AnaeK_0865.
* 6-(Hydroxymethyl)-7,8-dihydropterin <=> 6-Hydroxymethyl-7,8-dihydropterin diphosphate. ATP + 6-(Hydroxymethyl)-7,8-dihydropterin <=> AMP + 6-Hydroxymethyl-7,8-dihydropterin diphosphate (R03503, EC 2.7.6.3). Catalysed by 2-amino-4-hydroxy-6-hydroxymethyldihydropteridine diphosphokinase: AnaeK_4189.
* 5'-Methylthioadenosine <=> S-Methyl-5-thio-D-ribose 1-phosphate. 5'-Methylthioadenosine + Orthophosphate <=> Adenine + S-Methyl-5-thio-D-ribose 1-phosphate (R01402, EC 2.4.2.28). Catalysed by 5'-methylthioadenosine phosphorylase: AnaeK_2691.
* 2-Hydroxy-3-keto-5-methylthiopentenyl-1-phosphate <=> 1,2-Dihydroxy-5-(methylthio)pent-1-en-3-one. 2-Hydroxy-3-keto-5-methylthiopentenyl-1-phosphate + H2O <=> 1,2-Dihydroxy-5-(methylthio)pent-1-en-3-one + Orthophosphate (R07394, EC 3.1.3.87). Catalysed by 2-hydroxy-3-keto-5-methylthiopentenyl-1-phosphate phosphatase: AnaeK_0689.
* Pyruvate <=> (S)-2-Acetolactate. (S)-2-Acetolactate + CO2 <=> 2 Pyruvate (R00226, EC 2.2.1.6). Catalysed by acetolactate synthase I/II/III large subunit: AnaeK_1900.
* 3-Methyl-2-oxobutanoic acid <=> L-Valine. L-Valine + 2-Oxoglutarate <=> 3-Methyl-2-oxobutanoic acid + L-Glutamate (R01214, EC 2.6.1.42). Catalysed by branched-chain amino acid aminotransferase: AnaeK_3509.
* L-Histidinol phosphate <=> L-Histidinol. L-Histidinol phosphate + H2O <=> L-Histidinol + Orthophosphate (R03013, EC 3.1.3.15). Catalysed by histidinol-phosphatase: AnaeK_2573.
* L-Histidinol <=> L-Histidinal. L-Histidinol + NAD+ <=> L-Histidinal + NADH + H+ (R03012, EC 1.1.1.23). Catalysed by histidinol dehydrogenase: AnaeK_0748.
* L-Histidinal <=> L-Histidine. L-Histidinal + H2O + NAD+ <=> L-Histidine + NADH + H+ (R01163, EC 1.1.1.23). Catalysed by histidinol dehydrogenase: AnaeK_0748.
* Glycine <=> L-Serine. 5,10-Methylenetetrahydrofolate + Glycine + H2O <=> Tetrahydrofolate + L-Serine (R00945, EC 2.1.2.1). Catalysed by glycine hydroxymethyltransferase: AnaeK_2836.
* UDP-N-acetyl-alpha-D-glucosamine <=> UDP-3-O-(3-hydroxytetradecanoyl)-N-acetylglucosamine. (3R)-3-Hydroxytetradecanoyl-[acyl-carrier protein] + UDP-N-acetyl-alpha-D-glucosamine <=> Acyl-carrier protein + UDP-3-O-(3-hydroxytetradecanoyl)-N-acetylglucosamine (R04567, EC 2.3.1.129). Catalysed by UDP-N-acetylglucosamine acyltransferase: AnaeK_1144.
* UDP-3-O-(3-hydroxytetradecanoyl)-N-acetylglucosamine <=> UDP-3-O-(3-hydroxytetradecanoyl)-D-glucosamine. UDP-3-O-(3-hydroxytetradecanoyl)-N-acetylglucosamine + H2O <=> UDP-3-O-(3-hydroxytetradecanoyl)-D-glucosamine + Acetate (R04587, EC 3.5.1.108). Catalysed by UDP-3-O-[3-hydroxymyristoyl] N-acetylglucosamine deacetylase: AnaeK_1016.
* beta-D-Glucose 6-phosphate <=> D-Glucono-1,5-lactone 6-phosphate. beta-D-Glucose 6-phosphate + NADP+ <=> D-Glucono-1,5-lactone 6-phosphate + NADPH + H+ (R02736, EC 1.1.1.363, 1.1.1.49). Catalysed by glucose-6-phosphate 1-dehydrogenase: AnaeK_2421.
* beta-D-Glucose 6-phosphate <=> D-Glucono-1,5-lactone 6-phosphate. beta-D-Glucose 6-phosphate + NAD+ <=> D-Glucono-1,5-lactone 6-phosphate + NADH + H+ (R10907, EC 1.1.1.363). Catalysed by glucose-6-phosphate 1-dehydrogenase: AnaeK_2421.
* alpha-D-Glucose 6-phosphate <=> beta-D-Glucose 6-phosphate (R02739, EC 5.3.1.9). Catalysed by glucose-6-phosphate isomerase: AnaeK_3178.
* 5-Aminolevulinate <=> Porphobilinogen. 2 5-Aminolevulinate <=> Porphobilinogen + 2 H2O (R00036, EC 4.2.1.24). Catalysed by porphobilinogen synthase: AnaeK_1407.
* Hydroxymethylbilane <=> Uroporphyrinogen III. Hydroxymethylbilane <=> Uroporphyrinogen III + H2O (R03165, EC 4.2.1.75). Catalysed by uroporphyrinogen-III synthase: AnaeK_1364.
* Glycolate + Oxygen <=> Glyoxylate + Hydrogen peroxide (R00475, EC 1.1.3.15). Catalysed by glycolate dehydrogenase FAD-linked subunit: AnaeK_1915.
* Glycine <=> Ammonia. Glycine + Tetrahydrofolate + NAD+ <=> 5,10-Methylenetetrahydrofolate + Ammonia + CO2 + NADH + H+ (R01221, EC 1.4.1.27). Catalysed by dihydrolipoyl dehydrogenase: AnaeK_2038; glycine cleavage system H protein: AnaeK_1875.
* Malonyl-[acyl-carrier protein] <=> Malonyl-[acp] methyl ester. S-Adenosyl-L-methionine + Malonyl-[acyl-carrier protein] <=> S-Adenosyl-L-homocysteine + Malonyl-[acp] methyl ester (R09543, EC 2.1.1.197). Catalysed by malonyl-CoA O-methyltransferase: AnaeK_3790.
* 3-Hydroxyglutaryl-[acp] methyl ester <=> Enoylglutaryl-[acp] methyl ester. 3-Hydroxyglutaryl-[acp] methyl ester <=> Enoylglutaryl-[acp] methyl ester + H2O (R10117, EC 4.2.1.59). Catalysed by 3-hydroxyacyl-[acyl-carrier-protein] dehydratase: AnaeK_1143.
* 3-Hydroxypimeloyl-[acp] methyl ester <=> Enoylpimeloyl-[acp] methyl ester. 3-Hydroxypimeloyl-[acp] methyl ester <=> Enoylpimeloyl-[acp] methyl ester + H2O (R10121, EC 4.2.1.59). Catalysed by 3-hydroxyacyl-[acyl-carrier-protein] dehydratase: AnaeK_1143.
* Uridine <=> alpha-D-Ribose 1-phosphate. Uridine + Orthophosphate <=> Uracil + alpha-D-Ribose 1-phosphate (R01876, EC 2.4.2.2). Catalysed by purine/pyrimidine-nucleoside phosphorylase: AnaeK_3522.
* Guanosine <=> alpha-D-Ribose 1-phosphate. Guanosine + Orthophosphate <=> Guanine + alpha-D-Ribose 1-phosphate (R02147, EC 2.4.2.1). Catalysed by purine/pyrimidine-nucleoside phosphorylase: AnaeK_3522.
* GTP <=> 2,5-Diamino-6-(5-phospho-D-ribosylamino)pyrimidin-4(3H)-one. GTP + 4 H2O <=> Formate + 2,5-Diamino-6-(5-phospho-D-ribosylamino)pyrimidin-4(3H)-one + 2 Orthophosphate (R00425, EC 3.5.4.25). Catalysed by GTP cyclohydrolase II: AnaeK_0541, AnaeK_2194; 3,4-dihydroxy 2-butanone 4-phosphate synthase / GTP cyclohydrolase II: AnaeK_2832.
* D-Ribulose 5-phosphate <=> L-3,4-Dihydroxybutan-2-one 4-phosphate. D-Ribulose 5-phosphate <=> L-3,4-Dihydroxybutan-2-one 4-phosphate + Formate (R07281, EC 4.1.99.12). Catalysed by 3,4-dihydroxy 2-butanone 4-phosphate synthase / GTP cyclohydrolase II: AnaeK_2832.
* Riboflavin <=> FMN. ATP + Riboflavin <=> ADP + FMN (R00549, EC 2.7.1.26). Catalysed by riboflavin kinase / FMN adenylyltransferase: AnaeK_0655.
* FMN <=> FAD. ATP + FMN <=> Diphosphate + FAD (R00161, EC 2.7.7.2). Catalysed by riboflavin kinase / FMN adenylyltransferase: AnaeK_0655.
* Demethylmenaquinol <=> Menaquinol. Demethylmenaquinol + S-Adenosyl-L-methionine <=> Menaquinol + S-Adenosyl-L-homocysteine (R09736, EC 2.1.1.163). Catalysed by demethylmenaquinone methyltransferase / 2-methoxy-6-polyprenyl-1,4-benzoquinol methylase: AnaeK_0402.
* 4-Hydroxy-3-polyprenylbenzoate <=> 2-Polyprenylphenol. 2-Polyprenylphenol + CO2 <=> 4-Hydroxy-3-polyprenylbenzoate (R04985, EC 4.1.1.98). Catalysed by 4-hydroxy-3-polyprenylbenzoate decarboxylase: AnaeK_0403.
* 2-Methoxy-6-all-trans-polyprenyl-1,4-benzoquinol <=> 5-Methoxy-2-methyl-3-(all-trans-polyprenyl)benzene-1,4-diol. S-Adenosyl-L-methionine + 2-Methoxy-6-all-trans-polyprenyl-1,4-benzoquinol <=> S-Adenosyl-L-homocysteine + 5-Methoxy-2-methyl-3-(all-trans-polyprenyl)benzene-1,4-diol (R09737, EC 2.1.1.201). Catalysed by demethylmenaquinone methyltransferase / 2-methoxy-6-polyprenyl-1,4-benzoquinol methylase: AnaeK_0402.
* L-Aspartate <=> 4-Phospho-L-aspartate. ATP + L-Aspartate <=> ADP + 4-Phospho-L-aspartate (R00480, EC 2.7.2.4). Catalysed by aspartate kinase: AnaeK_2045, AnaeK_3655.
* L-Aspartate 4-semialdehyde <=> (2S,4S)-4-Hydroxy-2,3,4,5-tetrahydrodipicolinate. L-Aspartate 4-semialdehyde + Pyruvate <=> (2S,4S)-4-Hydroxy-2,3,4,5-tetrahydrodipicolinate + H2O (R10147, EC 4.3.3.7). Catalysed by 4-hydroxy-tetrahydrodipicolinate synthase: AnaeK_4192.
* meso-2,6-Diaminoheptanedioate <=> L-Lysine. meso-2,6-Diaminoheptanedioate <=> L-Lysine + CO2 (R00451, EC 4.1.1.20). Catalysed by diaminopimelate decarboxylase: AnaeK_4193.
* N-Succinyl-LL-2,6-diaminoheptanedioate <=> LL-2,6-Diaminoheptanedioate. N-Succinyl-LL-2,6-diaminoheptanedioate + H2O <=> Succinate + LL-2,6-Diaminoheptanedioate (R02734, EC 3.5.1.18). Catalysed by succinyl-diaminopimelate desuccinylase: AnaeK_3891.
* L-Homoserine <=> O-Succinyl-L-homoserine. Succinyl-CoA + L-Homoserine <=> CoA + O-Succinyl-L-homoserine (R01777, EC 2.3.1.46). Catalysed by homoserine O-acetyltransferase/O-succinyltransferase: AnaeK_2457.
* L-Homoserine <=> O-Phospho-L-homoserine. ATP + L-Homoserine <=> ADP + O-Phospho-L-homoserine (R01771, EC 2.7.1.39). Catalysed by homoserine kinase type II: AnaeK_3412.
* 5-Carboxy-2-pentenoyl-CoA <=> (3S)-3-Hydroxyadipyl-CoA. 5-Carboxy-2-pentenoyl-CoA + H2O <=> (3S)-3-Hydroxyadipyl-CoA (R06942, EC 4.2.1.17). Catalysed by 3-hydroxyacyl-CoA dehydrogenase / enoyl-CoA hydratase / 3-hydroxybutyryl-CoA epimerase: AnaeK_0436.
* (3S)-3-Hydroxyadipyl-CoA <=> 3-Oxoadipyl-CoA. (3S)-3-Hydroxyadipyl-CoA + NAD+ <=> 3-Oxoadipyl-CoA + NADH + H+ (R06941, EC 1.1.1.35). Catalysed by 3-hydroxyacyl-CoA dehydrogenase / enoyl-CoA hydratase / 3-hydroxybutyryl-CoA epimerase: AnaeK_0436.
* L-Tryptophan <=> L-Formylkynurenine. L-Tryptophan + Oxygen <=> L-Formylkynurenine (R00678, EC 1.13.11.11). Catalysed by tryptophan 2,3-dioxygenase: AnaeK_3282.
* Quinolinate <=> Nicotinate D-ribonucleotide. Nicotinate D-ribonucleotide + Diphosphate + CO2 <=> Quinolinate + 5-Phospho-alpha-D-ribose 1-diphosphate (R03348, EC 2.4.2.19). Catalysed by nicotinate-nucleotide pyrophosphorylase (carboxylating): AnaeK_1475.
* Deamino-NAD+ <=> NAD+. ATP + Deamino-NAD+ + Ammonia <=> AMP + Diphosphate + NAD+ (R00189, EC 6.3.1.5). Catalysed by NAD+ synthase: AnaeK_2865.
* (Z)-But-2-ene-1,2,3-tricarboxylate <=> (2S,3R)-3-Hydroxybutane-1,2,3-tricarboxylate. (2S,3R)-3-Hydroxybutane-1,2,3-tricarboxylate <=> (Z)-But-2-ene-1,2,3-tricarboxylate + H2O (R04425, EC 4.2.1.99). Catalysed by aconitate hydratase 2 / 2-methylisocitrate dehydratase: AnaeK_1239.
* ADP <=> dADP. dADP + Thioredoxin disulfide + H2O <=> Thioredoxin + ADP (R02017, EC 1.17.4.1). Catalysed by ribonucleoside-diphosphate reductase alpha chain: AnaeK_1374, AnaeK_2247.
* GDP <=> dGDP. dGDP + Thioredoxin disulfide + H2O <=> GDP + Thioredoxin (R02019, EC 1.17.4.1). Catalysed by ribonucleoside-diphosphate reductase alpha chain: AnaeK_1374, AnaeK_2247.
* CDP <=> dCDP. dCDP + Thioredoxin disulfide + H2O <=> Thioredoxin + CDP (R02024, EC 1.17.4.1). Catalysed by ribonucleoside-diphosphate reductase alpha chain: AnaeK_1374, AnaeK_2247.
* UDP <=> dUDP. dUDP + Thioredoxin disulfide + H2O <=> Thioredoxin + UDP (R02018, EC 1.17.4.1). Catalysed by ribonucleoside-diphosphate reductase alpha chain: AnaeK_1374, AnaeK_2247.
* L-Leucine <=> 4-Methyl-2-oxopentanoate. L-Leucine + 2-Oxoglutarate <=> 4-Methyl-2-oxopentanoate + L-Glutamate (R01090, EC 2.6.1.42). Catalysed by branched-chain amino acid aminotransferase: AnaeK_3509.
* (S)-3-Hydroxy-3-methylglutaryl-CoA <=> Acetoacetate. (S)-3-Hydroxy-3-methylglutaryl-CoA <=> Acetyl-CoA + Acetoacetate (R01360, EC 4.1.3.4). Catalysed by hydroxymethylglutaryl-CoA lyase: AnaeK_2214.
* D-Glyceraldehyde 3-phosphate + Pyruvate <=> 1-Deoxy-D-xylulose 5-phosphate. Pyruvate + D-Glyceraldehyde 3-phosphate <=> 1-Deoxy-D-xylulose 5-phosphate + CO2 (R05636, EC 2.2.1.7). Catalysed by 1-deoxy-D-xylulose-5-phosphate synthase: AnaeK_1157.
* 2-C-Methyl-D-erythritol 4-phosphate <=> 4-(Cytidine 5'-diphospho)-2-C-methyl-D-erythritol. 2-C-Methyl-D-erythritol 4-phosphate + CTP <=> 4-(Cytidine 5'-diphospho)-2-C-methyl-D-erythritol + Diphosphate (R05633, EC 2.7.7.60). Catalysed by 2-C-methyl-D-erythritol 4-phosphate cytidylyltransferase / 2-C-methyl-D-erythritol 2,4-cyclodiphosphate synthase: AnaeK_2591.
* 2-Phospho-4-(cytidine 5'-diphospho)-2-C-methyl-D-erythritol <=> 2-C-Methyl-D-erythritol 2,4-cyclodiphosphate. 2-Phospho-4-(cytidine 5'-diphospho)-2-C-methyl-D-erythritol <=> 2-C-Methyl-D-erythritol 2,4-cyclodiphosphate + CMP (R05637, EC 4.6.1.12). Catalysed by 2-C-methyl-D-erythritol 4-phosphate cytidylyltransferase / 2-C-methyl-D-erythritol 2,4-cyclodiphosphate synthase: AnaeK_2591.
* Oxaloacetate <=> L-Aspartate. L-Aspartate + 2-Oxoglutarate <=> Oxaloacetate + L-Glutamate (R00355, EC 2.6.1.1). Catalysed by aspartate aminotransferase: AnaeK_2116; aspartate aminotransferase: AnaeK_1558.
* Coenzyme M 7-mercaptoheptanoylthreonine-phosphate heterodisulfide <=> Coenzyme B + Coenzyme M. Coenzyme B + Coenzyme M + 2 Oxidized ferredoxin <=> Coenzyme M 7-mercaptoheptanoylthreonine-phosphate heterodisulfide + 2 Reduced ferredoxin + 2 H+ (R11931, EC 1.8.7.3). Catalysed by heterodisulfide reductase subunit A2: AnaeK_4294.
* Coenzyme M 7-mercaptoheptanoylthreonine-phosphate heterodisulfide <=> Coenzyme B + Coenzyme M. Coenzyme B + Coenzyme M + 2 Coenzyme F420 + 2 Reduced ferredoxin + 2 H+ <=> Coenzyme M 7-mercaptoheptanoylthreonine-phosphate heterodisulfide + 2 Reduced coenzyme F420 + 2 Oxidized ferredoxin (R11928, EC 1.8.98.4). Catalysed by heterodisulfide reductase subunit A2: AnaeK_4294.
* Coenzyme M 7-mercaptoheptanoylthreonine-phosphate heterodisulfide <=> Coenzyme B + Coenzyme M. Coenzyme B + Coenzyme M + 2 Reduced ferredoxin + 2 H+ <=> Coenzyme M 7-mercaptoheptanoylthreonine-phosphate heterodisulfide + 2 Oxidized ferredoxin + 2 Hydrogen (R11943, EC 1.8.98.5). Catalysed by heterodisulfide reductase subunit A2: AnaeK_4294; F420-non-reducing hydrogenase small subunit: AnaeK_4293.
* Coenzyme M 7-mercaptoheptanoylthreonine-phosphate heterodisulfide <=> Coenzyme B + Coenzyme M. Coenzyme B + Coenzyme M + 2 Reduced ferredoxin + 2 CO2 + 2 H+ <=> Coenzyme M 7-mercaptoheptanoylthreonine-phosphate heterodisulfide + 2 Oxidized ferredoxin + 2 Formate (R11944, EC 1.8.98.6). Catalysed by heterodisulfide reductase subunit A2: AnaeK_4294.
* Anthraniloyl-CoA <=> 2-Methylquinolin-4-ol. Anthraniloyl-CoA + 2 Malonyl-CoA <=> 2-Methylquinolin-4-ol + 3 CO2 + 3 CoA (R12049, EC 2.3.1.-). Catalysed by acyl carrier protein: AnaeK_2839.
* Nitrogen <=> Ammonia. 16 ATP + Nitrogen + 8 Reduced ferredoxin + 8 H+ + 16 H2O <=> 16 Orthophosphate + 16 ADP + 8 Oxidized ferredoxin + 2 Ammonia + Hydrogen (R05185, EC 1.18.6.1). Catalysed by nitrogenase molybdenum-iron protein alpha chain: AnaeK_3204; nitrogenase iron protein NifH: AnaeK_3203.
* Phosphoenolpyruvate + D-Erythrose 4-phosphate <=> 2-Dehydro-3-deoxy-D-arabino-heptonate 7-phosphate. Phosphoenolpyruvate + D-Erythrose 4-phosphate + H2O <=> 2-Dehydro-3-deoxy-D-arabino-heptonate 7-phosphate + Orthophosphate (R01826, EC 2.5.1.54). Catalysed by 3-deoxy-7-phosphoheptulonate synthase: AnaeK_3041.
* Acetate <=> Acetyl-CoA. ATP + Acetate + CoA <=> AMP + Diphosphate + Acetyl-CoA (R00235, EC 6.2.1.1). Catalysed by acetyl-CoA synthetase: AnaeK_2705, AnaeK_3479.
* Inosine <=> Hypoxanthine. Inosine + Orthophosphate <=> Hypoxanthine + alpha-D-Ribose 1-phosphate (R01863, EC 2.4.2.1). Catalysed by purine/pyrimidine-nucleoside phosphorylase: AnaeK_3522.
* Hypoxanthine <=> Xanthine. Hypoxanthine + NAD+ + H2O <=> Xanthine + NADH + H+ (R01768, EC 1.17.1.4). Catalysed by xanthine dehydrogenase YagS FAD-binding subunit: AnaeK_0353.
* Xanthine <=> Urate. Xanthine + NAD+ + H2O <=> Urate + NADH + H+ (R02103, EC 1.17.1.4). Catalysed by xanthine dehydrogenase YagS FAD-binding subunit: AnaeK_0353.
* Thiamin monophosphate <=> Thiamine. Thiamin monophosphate + H2O <=> Thiamine + Orthophosphate (R02135, EC 3.1.3.100). Catalysed by ribosome biogenesis GTPase / thiamine phosphate phosphatase: AnaeK_3240.
* (S)-Dihydroorotate <=> Orotate. (S)-Dihydroorotate + Fumarate <=> Orotate + Succinate (R01867, EC 1.3.98.1). Catalysed by dihydroorotate dehydrogenase (fumarate): AnaeK_0809.
* Orotate + 5-Phospho-alpha-D-ribose 1-diphosphate <=> Orotidine 5'-phosphate. Orotidine 5'-phosphate + Diphosphate <=> Orotate + 5-Phospho-alpha-D-ribose 1-diphosphate (R01870, EC 2.4.2.10). Catalysed by orotate phosphoribosyltransferase: AnaeK_3634.
* Maltodextrin <=> 1-alpha-D-[(1->4)-alpha-D-Glucosyl](n-1)-alpha-D-glucopyranoside (R01824, EC 5.4.99.15). Catalysed by (1->4)-alpha-D-glucan 1-alpha-D-glucosylmutase: AnaeK_0304.
* 7,8-Dihydroneopterin 3'-triphosphate <=> 6-Pyruvoyltetrahydropterin. 7,8-Dihydroneopterin 3'-triphosphate <=> 6-Pyruvoyltetrahydropterin + Triphosphate (R04286, EC 4.2.3.12). Catalysed by 6-pyruvoyltetrahydropterin/6-carboxytetrahydropterin synthase: AnaeK_1912.
* dUTP <=> dUMP. dUTP + H2O <=> dUMP + Diphosphate (R02100, EC 3.6.1.23). Catalysed by dUTP diphosphatase: AnaeK_1168.
* dUMP <=> dTMP. 5,10-Methylenetetrahydrofolate + dUMP + NADPH + H+ <=> Tetrahydrofolate + dTMP + NADP+ (R06613, EC 2.1.1.148). Catalysed by thymidylate synthase (FAD): AnaeK_1199.
* Cyclic dehypoxanthine futalosine <=> 1,4-Dihydroxy-6-naphthoate. Cyclic dehypoxanthine futalosine <=> 1,4-Dihydroxy-6-naphthoate + Glycerone (R08589, EC 4.1.99.29). Catalysed by 5,8-dihydroxy-2-naphthoate synthase: AnaeK_1702.
* D-Fructose 6-phosphate <=> D-Glucosamine 6-phosphate. L-Glutamine + D-Fructose 6-phosphate <=> L-Glutamate + D-Glucosamine 6-phosphate (R00768, EC 2.6.1.16). Catalysed by glutamine---fructose-6-phosphate transaminase (isomerizing): AnaeK_4069.
* Ammonia <=> L-Glutamine. ATP + L-Glutamate + Ammonia <=> ADP + Orthophosphate + L-Glutamine (R00253, EC 6.3.1.2). Catalysed by glutamine synthetase: AnaeK_4385.
* N-(5-Phospho-D-ribosyl)anthranilate <=> 1-(2-Carboxyphenylamino)-1-deoxy-D-ribulose 5-phosphate (R03509, EC 5.3.1.24). Catalysed by phosphoribosylanthranilate isomerase: AnaeK_4172.
* 1-(2-Carboxyphenylamino)-1-deoxy-D-ribulose 5-phosphate <=> Indoleglycerol phosphate. 1-(2-Carboxyphenylamino)-1-deoxy-D-ribulose 5-phosphate <=> Indoleglycerol phosphate + CO2 + H2O (R03508, EC 4.1.1.48). Catalysed by indole-3-glycerol phosphate synthase: AnaeK_4171.
* (2R)-3-Sulfolactate <=> 3-Sulfopyruvate. (2R)-3-Sulfolactate + NAD+ <=> 3-Sulfopyruvate + NADH + H+ (R07136, EC 1.1.1.37). Catalysed by malate dehydrogenase: AnaeK_2234.
* LysW-gamma-L-alpha-aminoadipyl 6-phosphate <=> LysW-gamma-L-alpha-aminoadipate 6-semialdehyde. LysW-gamma-L-alpha-aminoadipyl 6-phosphate + NADPH + H+ <=> LysW-gamma-L-alpha-aminoadipate 6-semialdehyde + NADP+ + Orthophosphate (R09777, EC 1.2.1.103). Catalysed by [amino group carrier protein]-6-phospho-L-2-aminoadipate/5-phospho-L-glutamate reductase: AnaeK_0180.
* D-glycero-beta-D-manno-Heptose 1-phosphate <=> ADP-D-glycero-beta-D-manno-heptose. ATP + D-glycero-beta-D-manno-Heptose 1-phosphate <=> Diphosphate + ADP-D-glycero-beta-D-manno-heptose (R05644, EC 2.7.7.70). Catalysed by D-glycero-beta-D-manno-heptose 1-phosphate adenylyltransferase: AnaeK_2696.
* L-Tyrosine <=> 3-(4-Hydroxyphenyl)pyruvate. L-Tyrosine + 2-Oxoglutarate <=> 3-(4-Hydroxyphenyl)pyruvate + L-Glutamate (R00734, EC 2.6.1.1). Catalysed by aspartate aminotransferase: AnaeK_2116; aspartate aminotransferase: AnaeK_1558.
* 3-(4-Hydroxyphenyl)pyruvate <=> Homogentisate. 3-(4-Hydroxyphenyl)pyruvate + Oxygen <=> Homogentisate + CO2 (R02521, EC 1.13.11.27). Catalysed by 4-hydroxyphenylpyruvate dioxygenase: AnaeK_3503.
* 4-Maleylacetoacetate <=> 4-Fumarylacetoacetate (R03181, EC 5.2.1.2). Catalysed by maleylacetoacetate isomerase: AnaeK_3502.
* (R)-Pantoate + beta-Alanine <=> Pantothenate. ATP + (R)-Pantoate + beta-Alanine <=> AMP + Diphosphate + Pantothenate (R02473, EC 6.3.2.1). Catalysed by pantoate--beta-alanine ligase: AnaeK_3739.
* Propanoyl-CoA <=> Propenoyl-CoA. Electron-transferring flavoprotein + Propanoyl-CoA <=> Reduced electron-transferring flavoprotein + Propenoyl-CoA (R04432, EC 1.3.8.1). Catalysed by butyryl-CoA dehydrogenase: AnaeK_2192.
* 3-Oxopropanoate <=> Acetyl-CoA. 3-Oxopropanoate + CoA + NAD+ <=> Acetyl-CoA + CO2 + NADH + H+ (R00705, EC 1.2.1.18, 1.2.1.27). Catalysed by malonate-semialdehyde dehydrogenase (acetylating) / methylmalonate-semialdehyde dehydrogenase: AnaeK_1629.
* 3-Oxopropanoate <=> Acetyl-CoA. 3-Oxopropanoate + CoA + NADP+ <=> Acetyl-CoA + CO2 + NADPH + H+ (R00706, EC 1.2.1.18). Catalysed by malonate-semialdehyde dehydrogenase (acetylating) / methylmalonate-semialdehyde dehydrogenase: AnaeK_1629.
* LysW-L-glutamyl 5-phosphate <=> LysW-L-glutamate 5-semialdehyde. LysW-L-glutamyl 5-phosphate + NADPH + H+ <=> LysW-L-glutamate 5-semialdehyde + NADP+ + Orthophosphate (R10931, EC 1.2.1.106). Catalysed by [amino group carrier protein]-6-phospho-L-2-aminoadipate/5-phospho-L-glutamate reductase: AnaeK_0180.
* UDP-glucose <=> Amylose. UDP-glucose + Amylose <=> UDP + Amylose (R00292, EC 2.4.1.11). Catalysed by glycogen synthase: AnaeK_1123.
* L-Arginine <=> N2-Succinyl-L-arginine. Succinyl-CoA + L-Arginine <=> CoA + N2-Succinyl-L-arginine (R00832, EC 2.3.1.109). Catalysed by arginine N-succinyltransferase: AnaeK_0188.
* Precursor Z <=> Molybdopterin. Precursor Z + 2 Thiocarboxy-[sulfur-carrier protein] <=> Molybdopterin + 2 Sulfur-carrier protein (R09395, EC 2.8.1.12). Catalysed by MoaE-MoaD fusion protein: AnaeK_1180.
* Molybdopterin <=> Adenylated molybdopterin. ATP + Molybdopterin <=> Diphosphate + Adenylated molybdopterin (R09726, EC 2.7.7.75). Catalysed by molybdopterin adenylyltransferase: AnaeK_1290.
* L-Serine <=> Pyruvate. L-Serine <=> Pyruvate + Ammonia (R00220, EC 4.3.1.19). Catalysed by threonine dehydratase: AnaeK_3529.
* 8-Amino-7-(carboxyamino)nonanoate <=> Dethiobiotin. 8-Amino-7-(carboxyamino)nonanoate + ATP <=> Dethiobiotin + ADP + Orthophosphate (R12934, EC 6.3.3.3). Catalysed by dethiobiotin synthetase: AnaeK_0076.
* AMP <=> ADP. ATP + AMP <=> 2 ADP (R00127, EC 2.7.4.3). Catalysed by adenylate kinase: AnaeK_1954.
* UTP <=> CTP. ATP + UTP + Ammonia <=> ADP + Orthophosphate + CTP (R00571, EC 6.3.4.2). Catalysed by CTP synthase: AnaeK_4305.
* UTP <=> CTP. ATP + UTP + L-Glutamine + H2O <=> ADP + Orthophosphate + CTP + L-Glutamate (R00573, EC 6.3.4.2). Catalysed by CTP synthase: AnaeK_4305.
* Agmatine <=> Putrescine. Agmatine + H2O <=> Putrescine + Urea (R01157, EC 3.5.3.11). Catalysed by agmatinase: AnaeK_1264.
* D-erythro-3-Methylmalate <=> 2-Oxobutanoate. 2-Oxobutanoate + CO2 + NADH + H+ <=> D-erythro-3-Methylmalate + NAD+ (R00994, EC 1.1.1.85). Catalysed by 3-isopropylmalate dehydrogenase: AnaeK_1807.
* Dihydrolipoylprotein <=> Lipoylprotein. Dihydrolipoylprotein + NAD+ <=> Lipoylprotein + NADH + H+ (R03815, EC 1.8.1.4). Catalysed by dihydrolipoyl dehydrogenase: AnaeK_2038.
* UDP-alpha-D-galactose <=> UDP-glucose. UDP-glucose <=> UDP-alpha-D-galactose (R00291, EC 5.1.3.2). Catalysed by UDP-glucose 4-epimerase: AnaeK_0451.
* N-Acetylmuramate <=> N-Acetylmuramic acid alpha-1-phosphate. N-Acetylmuramate + ATP <=> N-Acetylmuramic acid alpha-1-phosphate + ADP (R11024, EC 2.7.1.221). Catalysed by N-acetylmuramate 1-kinase: AnaeK_3762.
* dTDP-4-oxo-6-deoxy-D-glucose <=> dTDP-4-amino-4,6-dideoxy-D-galactose. dTDP-4-amino-4,6-dideoxy-D-galactose + 2-Oxoglutarate <=> dTDP-4-oxo-6-deoxy-D-glucose + L-Glutamate (R04438, EC 2.6.1.59). Catalysed by dTDP-4-amino-4,6-dideoxygalactose transaminase: AnaeK_2880.
* 3-Phospho-D-glycerate <=> 3-Phosphonooxypyruvate. 3-Phospho-D-glycerate + NAD+ <=> 3-Phosphonooxypyruvate + NADH + H+ (R01513, EC 1.1.1.95). Catalysed by D-3-phosphoglycerate dehydrogenase / 2-oxoglutarate reductase: AnaeK_2601, AnaeK_3048.
* Phenylpyruvate <=> L-Phenylalanine. L-Phenylalanine + 2-Oxoglutarate <=> Phenylpyruvate + L-Glutamate (R00694, EC 2.6.1.1). Catalysed by aspartate aminotransferase: AnaeK_2116; aspartate aminotransferase: AnaeK_1558.
* (2R,3S)-3-Isopropylmalate <=> (2S)-2-Isopropyl-3-oxosuccinate. (2R,3S)-3-Isopropylmalate + NAD+ <=> (2S)-2-Isopropyl-3-oxosuccinate + NADH + H+ (R04426, EC 1.1.1.85). Catalysed by 3-isopropylmalate dehydrogenase: AnaeK_1807.
* N-Acylsphingosine <=> Glucosylceramide. UDP-glucose + N-Acylsphingosine <=> UDP + Glucosylceramide (R01497, EC 2.4.1.80). Catalysed by ceramide glucosyltransferase: AnaeK_0943.
* Nitrite <=> Ammonia. Ammonia + 2 H2O + 6 Ferricytochrome c <=> Nitrite + 6 Ferrocytochrome c + 6 H+ (R05712, EC 1.7.2.2). Catalysed by nitrite reductase (cytochrome c-552): AnaeK_2987.
